KBase model GCF_000517605.1: Pantothenate and CoA biosynthesis
Organism: Rhizobium leguminosarum bv. trifolii WSM1689
11 reactions and 11 genes.
The model file names no subsystems; reactions are grouped by the subsystem or pathway that their identifiers have in BiGG, VMH, KEGG or MetaCyc, so a group may be only a fragment of its pathway.

reaction | equation | compartment | EC | gene rule | PMID
CoA:apo-[acyl-carrier-protein] pantetheinephosphotransferase | CoA + apo-ACP <-> Adenosine 3-5-bisphosphate + ACP | cytosol | 2.7.8.-, 2.7.8.7 | RLEG3_RS06000 | -
ATP:pantothenate 4'-phosphotransferase | ATP + PAN <-> ADP + H+ + 4-phosphopantothenate | cytosol | 2.7.1.33 | RLEG3_RS21655 | -
(R)-4'-Phosphopantothenate:L-cysteine ligase | CTP + L-Cysteine + 4-phosphopantothenate -> PPi + CMP + 2 H+ + (R)-4'-Phosphopantothenoyl-L-cysteine | cytosol | 6.3.2.5 | RLEG3_RS23440 | -
N-[(R)-4'-Phosphopantothenoyl]-L-cysteine carboxy-lyase | H+ + (R)-4'-Phosphopantothenoyl-L-cysteine -> CO2 + Phosphopantetheine | cytosol | 4.1.1.36 | RLEG3_RS23440 | -
ATP:pantetheine-4'-phosphate adenylyltransferase | ATP + Phosphopantetheine <-> PPi + Dephospho-CoA | cytosol | 2.7.7.3 | RLEG3_RS09905 | -
ATP:dephospho-CoA 3'-phosphotransferase | ATP + Dephospho-CoA -> ADP + CoA + H+ | cytosol | 2.7.1.24 | RLEG3_RS21475 | -
(R)-4'-Phosphopantothenate:L-cysteine ligase | ATP + L-Cysteine + 4-phosphopantothenate -> PPi + AMP + 2 H+ + (R)-4'-Phosphopantothenoyl-L-cysteine | cytosol | 6.3.2.5, 6.3.2.51 | RLEG3_RS23440 | -
(R)-Pantoate:NADP+ 2-oxidoreductase | NADP + Pantoate <-> NADPH + H+ + 2-Dehydropantoate | cytosol | 1.1.1.169 | RLEG3_RS13765 or RLEG3_RS07570 | -
5,10-Methylenetetrahydrofolate:3-methyl-2-oxobutanoate hydroxymethyltransferase | H2O + 3-Methyl-2-oxobutanoate + 5-10-Methylenetetrahydrofolate <-> Tetrahydrofolate + 2-Dehydropantoate | cytosol | 2.1.2.11 | RLEG3_RS27935 and RLEG3_RS24030 | -
2,3-Dihydroxy-3-methylbutanoate:NADP+ oxidoreductase (isomerizing) | NADPH + H+ + ALCTT <-> NADP + 2,3-Dihydroxy-isovalerate | cytosol | 1.1.1.86 | RLEG3_RS13765 | -
2,3-Dihydroxy-3-methylbutanoate hydro-lyase | 2,3-Dihydroxy-isovalerate -> H2O + 3-Methyl-2-oxobutanoate | cytosol | 4.2.1.9 | RLEG3_RS07535 and RLEG3_RS20100 | -